Alternate Carbon Metabolism in Wolbachia endosymbiont strain TRS of Brugia malayi
Subsystem of EMBL GEMs Wolbachia endosymbiont strain TRS of Brugia malayi, a genome-scale metabolic model of Wolbachia endosymbiont strain TRS of Brugia malayi. It holds 12 reactions and 7 genes.
The model file names no subsystems; reactions are grouped by the subsystem or pathway that their identifiers have in BiGG, VMH, KEGG or MetaCyc, so a group may be only a fragment of its pathway.

1. Arabinose-5-phosphate isomerase, EC 5.3.1.13
   D-Ribulose 5-phosphate <=> D-Arabinose 5-phosphate  (cytosol)

2. L-fucose isomerase, EC 5.3.1.3
   D Arabinose <=> D-Ribulose  (cytosol)
   Genes: WP_041571413.1

3. 3,5-cyclic-nucleotide phosphodiesterase
   H2O + Cyclic diguanosine monophosphate => H+ + 5-Phosphoguanylyl(3->5)guanosine  (cytosol)
   Genes: WP_011256907.1

4. Glycerol-3-phosphate dehydrogenase (NADP), EC 1.1.1.94
   Glycerol 3-phosphate + NADP+ <=> Dihydroxyacetone phosphate + H+ + NADPH  (cytosol)
   Genes: WP_011256795.1

5. Aldose-1-epimerase, EC 5.1.3.3
   Beta D-Galactose => D-Galactose  (periplasm)
   Genes: WP_011256581.1

6. 2-methylcitrate dehydratase, EC 4.2.1.79
   2-Methylcitrate => Cis-2-Methylaconitate + H2O  (cytosol)

7. 2-methylisocitrate dehydratase, EC 4.2.1.99
   Cis-2-Methylaconitate + H2O <=> Methylisocitrate  (cytosol)
   Genes: WP_011256738.1

8. Methylmalonyl-CoA mutase
   Succinyl-CoA => (S)-Methylmalonyl-CoA  (cytosol)

9. Methylmalonyl-CoA decarboxylase, EC 4.1.1.9
   H+ + (S)-Methylmalonyl-CoA => CO2 + Propanoyl-CoA  (cytosol)

10. Phosphoglucomutase, EC 5.4.2.5
   D-Glucose 1-phosphate <=> D-Glucose 6-phosphate  (cytosol)
   Genes: WP_011256601.1

11. Phosphomannomutase, EC 5.4.2.8
   D-Mannose 1-phosphate <=> D-Mannose 6-phosphate  (cytosol)
   Genes: WP_041571467.1

12. Ribokinase, EC 2.7.1.15
   ATP + D-Ribose => ADP + H+ + Alpha-D-Ribose 5-phosphate  (cytosol)